Pyruvate metabolism - Candidate division TM6 bacterium GW2011_GWF2_28_16
KEGG pathway tmg00620
Organism: Candidate division TM6 bacterium GW2011_GWF2_28_16 (Prokaryotes > Bacteria > Bacteria incertae sedis > Bacteria candidate phyla)
The steps and any description are KEGG's general ones. This genome's genes are matched to them by orthology.
Only part of this genome's gene assignments is listed here.
Class: Metabolism > Carbohydrate metabolism

Reactions:
- Pyruvate <=> Acetyl-CoA. 2 Reduced ferredoxin + Acetyl-CoA + CO2 + 2 H+ <=> 2 Oxidized ferredoxin + Pyruvate + CoA (R01196, EC 1.2.7.11). Catalysed by 2-oxoglutarate/2-oxoacid ferredoxin oxidoreductase subunit alpha: US01_C0001G0686; 2-oxoglutarate/2-oxoacid ferredoxin oxidoreductase subunit beta: US01_C0001G0685.
- Phosphoenolpyruvate => Pyruvate. ATP + Pyruvate <=> ADP + Phosphoenolpyruvate (R00200, EC 2.7.1.40). Catalysed by pyruvate kinase: pykA (US01_C0001G0689).
- Acetate <=> Acetyl-CoA. ATP + Acetate + CoA <=> ADP + Acetyl-CoA + Orthophosphate (R00229, EC 6.2.1.13). Catalysed by acetate---CoA ligase (ADP-forming): acdAB (US01_C0001G0461).
- Acetyl-CoA + Formate <=> Pyruvate. Acetyl-CoA + Formate <=> CoA + Pyruvate (R00212, EC 2.3.1.54). Catalysed by formate C-acetyltransferase: US01_C0001G0459.
- Acetyl-CoA => Acetoacetyl-CoA. 2 Acetyl-CoA <=> CoA + Acetoacetyl-CoA (R00238, EC 2.3.1.9). Catalysed by acetyl-CoA C-acetyltransferase: US01_C0001G0066.
- Phosphoenolpyruvate => Pyruvate. Nucleoside triphosphate + Pyruvate <=> NDP + Phosphoenolpyruvate (R02320, EC 2.7.1.40). Catalysed by pyruvate kinase: pykA.
- Ethanol <=> Acetaldehyde. Ethanol + NADP+ <=> Acetaldehyde + NADPH + H+ (R00746, EC 1.1.1.2). Catalysed by alcohol dehydrogenase (NADP+): US01_C0001G0638.
- (R)-S-Lactoylglutathione => (R)-Lactate. (R)-S-Lactoylglutathione + H2O <=> Glutathione + (R)-Lactate (R01736, EC 3.1.2.6). Catalysed by hydroxyacylglutathione hydrolase: US01_C0001G0830.
